Metabolic pathways - Pseudomonas sp. MM213 (part 5 of 5)
KEGG pathway psmd01100
Organism: Pseudomonas sp. MM213 (Prokaryotes > Bacteria > other Gammaproteobacteria > Pseudomonas)
Projected from a reference pathway through KEGG orthologs, so not all of it need apply to this organism.
Only part of this genome's gene assignments is listed here.

## Further reactions
  Uroporphyrinogen I <=> Coproporphyrinogen I. Uroporphyrinogen I <=> Coproporphyrinogen I + 4 CO2 (R04972, EC 4.1.1.37). Catalysed by uroporphyrinogen decarboxylase: hemE.
  Heme <=> Heme O. Heme + H2O + trans,trans-Farnesyl diphosphate <=> Heme O + Diphosphate (R07411, EC 2.5.1.141). Catalysed by heme o synthase: cyoE (K5R88_21345), cyoE (K5R88_25960).
  Hydroxyproline <=> L-1-Pyrroline-3-hydroxy-5-carboxylate. Hydroxyproline + NAD+ <=> L-1-Pyrroline-3-hydroxy-5-carboxylate + NADH + H+ (R03291, EC 1.5.1.2). Catalysed by pyrroline-5-carboxylate reductase: proC.
  Hydroxyproline <=> L-1-Pyrroline-3-hydroxy-5-carboxylate. Hydroxyproline + NADP+ <=> L-1-Pyrroline-3-hydroxy-5-carboxylate + NADPH + H+ (R03293, EC 1.5.1.2). Catalysed by pyrroline-5-carboxylate reductase: proC.
  alpha-D-Ribose 1-phosphate <=> D-Ribose 5-phosphate (R01057, EC 5.4.2.2). Catalysed by phosphoglucomutase: pgm.
  UMP <=> UTP. UTP + H2O <=> UMP + Diphosphate (R00662, EC 3.6.1.9). Catalysed by nucleoside triphosphate diphosphatase: mazG.
  UMP <=> Uridine. UMP + H2O <=> Uridine + Orthophosphate (R00963, EC 3.1.3.5). Catalysed by 5'/3'-nucleotidase: surE.
  UMP <=> Uracil. UMP + Diphosphate <=> Uracil + 5-Phospho-alpha-D-ribose 1-diphosphate (R00966, EC 2.4.2.9). Catalysed by uracil phosphoribosyltransferase: upp (K5R88_15880); pyrimidine operon attenuation protein / uracil phosphoribosyltransferase: pyrR (K5R88_18885).
  UMP <=> Uracil. UMP + H2O <=> Uracil + D-Ribose 5-phosphate (R12955, EC 3.2.2.10). Catalysed by pyrimidine/purine-5'-nucleotide nucleosidase: ppnN.
  Thiamin diphosphate <=> Thiamin monophosphate. Thiamin diphosphate + H2O <=> Thiamin monophosphate + Orthophosphate (R00615, EC 3.6.1.-). Catalysed by ribosome biogenesis GTPase / thiamine phosphate phosphatase: rsgA.
  Inositol 1-phosphate <=> myo-Inositol. Inositol 1-phosphate + H2O <=> myo-Inositol + Orthophosphate (R01185, EC 3.1.3.25). Catalysed by myo-inositol-1(or 4)-monophosphatase: suhB.
  2,4,6/3,5-Pentahydroxycyclohexanone <=> 3D-3,5/4-Trihydroxycyclohexane-1,2-dione. 2,4,6/3,5-Pentahydroxycyclohexanone <=> 3D-3,5/4-Trihydroxycyclohexane-1,2-dione + H2O (R02782, EC 4.2.1.44). Catalysed by inosose dehydratase: iolE (K5R88_09125).
  Menaquinone <=> Menaquinol. Menaquinone + H+ + NADH <=> Menaquinol + NAD+ (R02964, EC 1.6.5.2). Catalysed by NAD(P)H dehydrogenase (quinone): wrbA (K5R88_13470).
  2-Polyprenyl-6-methoxyphenol <=> 2-Polyprenyl-6-methoxy-1,4-benzoquinone. 2-Polyprenyl-6-methoxyphenol + Oxygen <=> 2-Polyprenyl-6-methoxy-1,4-benzoquinone + H2O (R08773, EC 1.14.13.-). Catalysed by 2-octaprenyl-6-methoxyphenol hydroxylase: ubiH.
  Links Ubiquinol and Ubiquinone. 2 Ubiquinol + Oxygen + 4 H+ <=> 2 Ubiquinone + 2 H2O + 4 H+ (R11325, EC 7.1.1.7). Catalysed by cytochrome bd ubiquinol oxidase subunit II: cydB (K5R88_16770).
  Links Ubiquinol and Ubiquinone. 2 Ubiquinol + Oxygen + 8 H+ <=> 2 Ubiquinone + 2 H2O + 8 H+ (R11335, EC 7.1.1.3). Catalysed by cytochrome o ubiquinol oxidase subunit I: cyoB (K5R88_25945).
  meso-2,6-Diaminoheptanedioate <=> UDP-N-acetylmuramoyl-L-alanyl-gamma-D-glutamyl-meso-2,6-diaminopimelate. ATP + UDP-N-acetylmuramoyl-L-alanyl-D-glutamate + meso-2,6-Diaminoheptanedioate <=> ADP + Orthophosphate + UDP-N-acetylmuramoyl-L-alanyl-gamma-D-glutamyl-meso-2,6-diaminopimelate (R02788, EC 6.3.2.13). Catalysed by UDP-N-acetylmuramoyl-L-alanyl-D-glutamate--2,6-diaminopimelate ligase: K5R88_15630.
  UDP-N-acetylmuramoyl-L-alanyl-D-glutamyl-6-carboxy-L-lysyl-D-alanyl-D-alanine <=> Undecaprenyl-diphospho-N-acetylmuramoyl-L-alanyl-D-glutamyl-meso-2,6-diaminopimeloyl-D-alanyl-D-alanine. UDP-N-acetylmuramoyl-L-alanyl-D-glutamyl-6-carboxy-L-lysyl-D-alanyl-D-alanine + di-trans,poly-cis-Undecaprenyl phosphate <=> UMP + Undecaprenyl-diphospho-N-acetylmuramoyl-L-alanyl-D-glutamyl-meso-2,6-diaminopimeloyl-D-alanyl-D-alanine (R05630, EC 2.7.8.13). Catalysed by phospho-N-acetylmuramoyl-pentapeptide-transferase: mraY (K5R88_15620).
  Undecaprenyl-diphospho-N-acetylmuramoyl-L-alanyl-D-glutamyl-meso-2,6-diaminopimeloyl-D-alanyl-D-alanine <=> Undecaprenyl-diphospho-N-acetylmuramoyl-(N-acetylglucosamine)-L-alanyl-D-glutamyl-meso-2,6-diaminopimeloyl-D-alanyl-D-alanine. Undecaprenyl-diphospho-N-acetylmuramoyl-L-alanyl-D-glutamyl-meso-2,6-diaminopimeloyl-D-alanyl-D-alanine + UDP-N-acetyl-alpha-D-glucosamine <=> Undecaprenyl-diphospho-N-acetylmuramoyl-(N-acetylglucosamine)-L-alanyl-D-glutamyl-meso-2,6-diaminopimeloyl-D-alanyl-D-alanine + UDP (R05032, EC 2.4.1.227). Catalysed by UDP-N-acetylglucosamine--N-acetylmuramyl-(pentapeptide) pyrophosphoryl-undecaprenol N-acetylglucosamine transferase: murG (K5R88_15605).
  UDP-glucose <=> D-Glucose 1-phosphate. UDP-glucose + H2O <=> UMP + D-Glucose 1-phosphate (R00287, EC 3.6.1.9). Catalysed by nucleoside triphosphate diphosphatase: mazG.
  5-Dehydro-4-deoxy-D-glucarate <=> 2,5-Dioxopentanoate. 5-Dehydro-4-deoxy-D-glucarate <=> 2,5-Dioxopentanoate + H2O + CO2 (R02279, EC 4.2.1.41). Catalysed by 5-dehydro-4-deoxyglucarate dehydratase: kdgD (K5R88_25255).
  Toluate <=> cis-1,2-Dihydroxy-4-methylcyclohexa-3,5-diene-1-carboxylate. Toluate + Oxygen + NADPH + H+ <=> cis-1,2-Dihydroxy-4-methylcyclohexa-3,5-diene-1-carboxylate + NADP+ (R05291, EC 1.14.12.-). Catalysed by benzoate/toluate 1,2-dioxygenase subunit alpha: benA; benzoate/toluate 1,2-dioxygenase subunit beta: benB.
  4-Hydroxybenzoyl-CoA <=> 4-Hydroxybenzoate. 4-Hydroxybenzoyl-CoA + H2O <=> 4-Hydroxybenzoate + CoA (R01301, EC 3.1.2.23). Catalysed by 4-hydroxybenzoyl-CoA thioesterase: ybgC (K5R88_14345).
  3-Hydroxyanthranilate <=> Cinnavalininate. 2 3-Hydroxyanthranilate + 4 Oxygen <=> Cinnavalininate + 2 Superoxide + 2 Hydrogen peroxide + 2 H+ (R02670, EC 1.11.1.21). Catalysed by catalase-peroxidase: katG.
  Nicotinate D-ribonucleotide <=> Nicotinate. Nicotinate D-ribonucleotide + Diphosphate + ADP + Orthophosphate <=> Nicotinate + 5-Phospho-alpha-D-ribose 1-diphosphate + ATP + H2O + H+ (R01724, EC 6.3.4.21). Catalysed by nicotinate phosphoribosyltransferase: pncB (K5R88_23915).
  Nicotinate D-ribonucleotide <=> Deamino-NAD+. Deamino-NAD+ + H2O <=> AMP + Nicotinate D-ribonucleotide (R03004, EC 3.6.1.22, 3.6.1.9). Catalysed by NAD+ diphosphatase: nudC (K5R88_05020); nucleoside triphosphate diphosphatase: mazG.
  Nicotinate D-ribonucleotide <=> Nicotinate D-ribonucleoside. Nicotinate D-ribonucleotide + H2O <=> Nicotinate D-ribonucleoside + Orthophosphate (R03346, EC 3.1.3.5). Catalysed by 5'/3'-nucleotidase: surE.
  NAD+ <=> NADP+. NADPH + NAD+ <=> NADP+ + NADH (R00112, EC 1.6.1.1). Catalysed by NAD(P) transhydrogenase: sthA (K5R88_00170).
  dGDP <=> dGTP. dGTP + Pyruvate <=> dGDP + Phosphoenolpyruvate (R01858, EC 2.7.1.40). Catalysed by pyruvate kinase: pyk.
  dCDP <=> dCMP. ATP + dCMP <=> ADP + dCDP (R01665, EC 2.7.4.25). Catalysed by CMP/dCMP kinase: cmk.
  L-Alanine <=> D-Alanine (R00401, EC 5.1.1.1). Catalysed by alanine racemase: alr (K5R88_20140).
  (1R,6S)-1,6-Dihydroxycyclohexa-2,4-diene-1-carboxylate <=> Benzoate. Benzoate + NADPH + H+ + Oxygen <=> (1R,6S)-1,6-Dihydroxycyclohexa-2,4-diene-1-carboxylate + NADP+ (R05622, EC 1.14.12.10). Catalysed by benzoate/toluate 1,2-dioxygenase subunit alpha: benA; benzoate/toluate 1,2-dioxygenase subunit beta: benB.
  Formate <=> CO2. Formate + NAD+ <=> H+ + CO2 + NADH (R00519, EC 1.17.1.9). Catalysed by formate dehydrogenase major subunit: fdhF (K5R88_26145).
  L-Citrulline <=> L-Arginine. L-Arginine + H2O <=> L-Citrulline + Ammonia (R00552, EC 3.5.3.6). Catalysed by arginine deiminase: arcA (K5R88_14240).
  Indole <=> L-Tryptophan. L-Serine + Indole <=> L-Tryptophan + H2O (R00674, EC 4.2.1.20). Catalysed by tryptophan synthase alpha chain: trpA.
  Pyridoxal phosphate <=> Pyridoxamine phosphate. Pyridoxamine phosphate + H2O + Oxygen <=> Pyridoxal phosphate + Ammonia + Hydrogen peroxide (R00277, EC 1.4.3.5). Catalysed by pyridoxamine 5'-phosphate oxidase: pdxH.
  Pyridoxamine phosphate <=> Pyridoxamine. ATP + Pyridoxamine <=> ADP + Pyridoxamine phosphate (R02493, EC 2.7.1.35). Catalysed by pyridoxine kinase: pdxY.
  O-Phospho-L-serine <=> L-Cysteine. O-Phospho-L-serine + Hydrogen sulfide <=> L-Cysteine + Orthophosphate (R07274, EC 2.5.1.47). Catalysed by cysteine synthase: cysK.
  dTTP <=> dTMP. dTTP + H2O <=> dTMP + Diphosphate (R11323, EC 3.6.1.9). Catalysed by nucleoside triphosphate diphosphatase: mazG.
  dTMP <=> Thymine. dTMP + H2O <=> Thymine + 2-Deoxy-D-ribose 1-phosphate (R12956, EC 3.2.2.10). Catalysed by pyrimidine/purine-5'-nucleotide nucleosidase: ppnN.
  Thymidine <=> dTMP. dTMP + H2O <=> Thymidine + Orthophosphate (R01569, EC 3.1.3.5). Catalysed by 5'/3'-nucleotidase: surE.
  7,8-Diaminononanoate <=> 8-Amino-7-(carboxyamino)nonanoate. 7,8-Diaminononanoate + CO2 <=> 8-Amino-7-(carboxyamino)nonanoate (R12933, EC 6.3.3.3). Catalysed by dethiobiotin synthetase: bioD.
  3-Hydroxypimeloyl-CoA <=> 3-Oxopimeloyl-CoA. 3-Hydroxypimeloyl-CoA + NAD+ <=> 3-Oxopimeloyl-CoA + NADH + H+ (R05305, EC 1.1.1.35). Catalysed by 3-hydroxyacyl-CoA dehydrogenase / enoyl-CoA hydratase / 3-hydroxybutyryl-CoA epimerase: K5R88_30010; 3-hydroxyacyl-CoA dehydrogenase / enoyl-CoA hydratase / 3-hydroxybutyryl-CoA epimerase / enoyl-CoA isomerase: fadB.
  Urea-1-carboxylate <=> CO2. Urea-1-carboxylate + H2O <=> 2 CO2 + 2 Ammonia (R00005, EC 3.5.1.54). Catalysed by allophanate hydrolase: atzF (K5R88_28115).
  Urea <=> HCO3-. Urea + 2 H2O <=> HCO3- + 2 Ammonia (R13420, EC 3.5.1.5). Catalysed by urease subunit alpha: ureC (K5R88_24070); urease subunit gamma: ureA (K5R88_24090).
  Maltose <=> D-Glucose. Amylose + n D-Glucose <=> n Maltose (R05196, EC 2.4.1.25). Catalysed by 4-alpha-glucanotransferase: malQ.
  Tetrahydrobiopterin <=> 4a-Hydroxytetrahydrobiopterin. L-Phenylalanine + Tetrahydrobiopterin + Oxygen <=> L-Tyrosine + 4a-Hydroxytetrahydrobiopterin (R07211, EC 1.14.16.1). Catalysed by phenylalanine-4-hydroxylase: phhA.
  O-Acetyl-L-serine <=> S-Sulfo-L-cysteine. O-Acetyl-L-serine + Thiosulfate <=> S-Sulfo-L-cysteine + Acetate (R03132, EC 2.5.1.144). Catalysed by S-sulfo-L-cysteine synthase (O-acetyl-L-serine-dependent): cysM (K5R88_13420).
  Tyramine <=> 4-Hydroxyphenylacetaldehyde. Tyramine + H2O + Oxygen <=> 4-Hydroxyphenylacetaldehyde + Ammonia + Hydrogen peroxide (R02382, EC 1.4.3.21). Catalysed by primary-amine oxidase: tynA.
  1,3-Diaminopropane <=> 3-Aminopropanal. 1,3-Diaminopropane + Oxygen + H2O <=> 3-Aminopropanal + Ammonia + Hydrogen peroxide (R03139, EC 1.4.3.21). Catalysed by primary-amine oxidase: tynA.
  Reduced FMN <=> Dimethylbenzimidazole. Reduced FMN + Oxygen <=> Dimethylbenzimidazole + D-Erythrose 4-phosphate + H2O (R09083, EC 1.13.11.79). Catalysed by 5,6-dimethylbenzimidazole synthase: bluB (K5R88_29610).
  Reduced FMN <=> Prenylated FMNH2. Dimethylallyl phosphate + Reduced FMN <=> Prenylated FMNH2 + Orthophosphate (R11225, EC 2.5.1.129). Catalysed by flavin prenyltransferase: ubiX.
  Formaldehyde <=> Formate. Formaldehyde + NAD+ + H2O <=> Formate + NADH + H+ (R00604, EC 1.2.1.46). Catalysed by glutathione-independent formaldehyde dehydrogenase: fdhA (K5R88_18370).
  S-Formylglutathione <=> Formate. S-Formylglutathione + H2O <=> Formate + Glutathione (R00527, EC 3.1.2.12). Catalysed by S-formylglutathione hydrolase: fghA (K5R88_27160).
  Dopamine <=> 3,4-Dihydroxyphenylacetaldehyde. Dopamine + H2O + Oxygen <=> 3,4-Dihydroxyphenylacetaldehyde + Ammonia + Hydrogen peroxide (R04300, EC 1.4.3.21). Catalysed by primary-amine oxidase: tynA.
  myo-Inositol 4-phosphate <=> myo-Inositol. myo-Inositol 4-phosphate + H2O <=> myo-Inositol + Orthophosphate (R01186, EC 3.1.3.25). Catalysed by myo-inositol-1(or 4)-monophosphatase: suhB.
  Agmatine <=> N-Carbamoylputrescine. Agmatine + H2O <=> N-Carbamoylputrescine + Ammonia (R01416, EC 3.5.3.12). Catalysed by agmatine deiminase: aguA (K5R88_04320), aguA (K5R88_22460).
  N-Carbamoylputrescine <=> Putrescine. N-Carbamoylputrescine + H2O <=> Putrescine + CO2 + Ammonia (R01152, EC 3.5.1.53). Catalysed by N-carbamoylputrescine amidase: aguB (K5R88_22455).
  N-Methylputrescine <=> 1-Methylpyrrolinium. N-Methylputrescine + Oxygen + H+ <=> 1-Methylpyrrolinium + Hydrogen peroxide + Ammonia (R04027, EC 1.4.3.21). Catalysed by primary-amine oxidase: tynA.
  L-Glutamate 5-semialdehyde <=> L-Glutamate. L-Glutamate 5-semialdehyde + NAD+ + H2O <=> L-Glutamate + NADH + H+ (R00245, EC 1.2.1.88). Catalysed by RHH-type transcriptional regulator, proline utilization regulon repressor / proline dehydrogenase / delta 1-pyrroline-5-carboxylate dehydrogenase: putA.
  3'-Phosphoadenylyl sulfate <=> Adenylyl sulfate. 3'-Phosphoadenylyl sulfate + H2O <=> Adenylyl sulfate + Orthophosphate (R00508, EC 3.1.3.7). Catalysed by 3'(2'), 5'-bisphosphate nucleotidase: cysQ (K5R88_22405).
  sn-Glycerol 3-phosphate <=> Glycerol. ATP + Glycerol <=> ADP + sn-Glycerol 3-phosphate (R00847, EC 2.7.1.30). Catalysed by glycerol kinase: glpK (K5R88_14990).
  sn-Glycerol 3-phosphate <=> Glycerone phosphate. sn-Glycerol 3-phosphate + FAD <=> Glycerone phosphate + FADH2 (R00848, EC 1.1.5.3). Catalysed by glycerol-3-phosphate dehydrogenase: glpD (K5R88_15000).
  CDP-diacylglycerol <=> Phosphatidylglycerophosphate. CDP-diacylglycerol + sn-Glycerol 3-phosphate <=> CMP + Phosphatidylglycerophosphate (R01801, EC 2.7.8.5). Catalysed by CDP-diacylglycerol---glycerol-3-phosphate 3-phosphatidyltransferase: pgsA (K5R88_06605).
  D-Glucose 6-phosphate <=> D-Fructose 6-phosphate (R00771, EC 5.3.1.9). Catalysed by glucose-6-phosphate isomerase: pgi.
  Glutathione <=> Cys-Gly. Glutathione + H2O <=> Cys-Gly + L-Glutamate (R00494, EC 3.4.19.13). Catalysed by gamma-glutamyltranspeptidase / glutathione hydrolase: ggt (K5R88_10170), ggt (K5R88_16050).
  Cys-Gly <=> Glycine + L-Cysteine. Cys-Gly + H2O <=> L-Cysteine + Glycine (R00899, EC 3.4.11.2). Catalysed by aminopeptidase N: pepN (K5R88_04565).
  Glutathione <=> (5-L-Glutamyl)-L-amino acid. Glutathione + L-Amino acid <=> Cys-Gly + (5-L-Glutamyl)-L-amino acid (R01262, EC 2.3.2.2). Catalysed by gamma-glutamyltranspeptidase / glutathione hydrolase: ggt.
  R-S-Glutathione <=> R-S-Cysteinylglycine. R-S-Glutathione + H2O <=> R-S-Cysteinylglycine + L-Glutamate (R03916, EC 2.3.2.2). Catalysed by gamma-glutamyltranspeptidase / glutathione hydrolase: ggt.
  R-S-Cysteinylglycine <=> S-Substituted L-cysteine. R-S-Cysteinylglycine + H2O <=> S-Substituted L-cysteine + Glycine (R04951, EC 3.4.11.2). Catalysed by aminopeptidase N: pepN.
  Glutathione disulfide <=> Glutathione. 2 Glutathione + NADP+ <=> Glutathione disulfide + NADPH + H+ (R00115, EC 1.8.1.7). Catalysed by glutathione reductase (NADPH): gorA (K5R88_06395), gorA (K5R88_08340).
  Glutathione disulfide <=> Glutathione. Hydrogen peroxide + 2 Glutathione <=> Glutathione disulfide + 2 H2O (R00274, EC 1.11.1.9). Catalysed by glutathione peroxidase: K5R88_29660.
  Peptide <=> L-Proline. Peptide + H2O <=> L-Proline + Peptide (R00135, EC 3.4.11.5). Catalysed by proline iminopeptidase: pip (K5R88_22920).
  ITP <=> IMP. ITP + H2O <=> IMP + Diphosphate (R00720, EC 3.6.1.66). Catalysed by XTP/dITP diphosphohydrolase: rdgB; nucleoside triphosphate diphosphatase: mazG.
  ITP <=> IDP. ATP + IDP <=> ADP + ITP (R00722, EC 2.7.4.6). Catalysed by nucleoside-diphosphate kinase: ndk.
  D-Ribose <=> D-Ribose 5-phosphate. ATP + D-Ribose <=> ADP + D-Ribose 5-phosphate (R01051, EC 2.7.1.15). Catalysed by ribokinase: rbsK (K5R88_00645).
  ADP-ribose <=> D-Ribose 5-phosphate. ADP-ribose + H2O <=> AMP + D-Ribose 5-phosphate (R01054, EC 3.6.1.-). Catalysed by ADP compounds hydrolase: nudE (K5R88_22400).
  Acyl-[acyl-carrier protein] <=> trans-2,3-Dehydroacyl-[acyl-carrier protein]. Acyl-[acyl-carrier protein] + NADP+ <=> trans-2,3-Dehydroacyl-[acyl-carrier protein] + NADPH + H+ (R01404, EC 1.3.1.10). Catalysed by enoyl-[acyl-carrier protein] reductase I: fabI.
  Cob(I)alamin <=> Cobamide coenzyme. ATP + Cob(I)alamin <=> Triphosphate + Cobamide coenzyme (R01492, EC 2.5.1.17). Catalysed by cob(I)alamin adenosyltransferase: cobO.
  Deoxycytidine <=> dCMP. dCMP + H2O <=> Deoxycytidine + Orthophosphate (R01664, EC 3.1.3.5). Catalysed by 5'/3'-nucleotidase: surE.
  Pyridoxal <=> Pyridoxamine. Pyridoxamine + H2O + Oxygen <=> Pyridoxal + Ammonia + Hydrogen peroxide (R01710, EC 1.4.3.5). Catalysed by pyridoxamine 5'-phosphate oxidase: pdxH.
  Pyridoxal <=> Pyridoxine. Pyridoxine + Oxygen <=> Pyridoxal + Hydrogen peroxide (R01711, EC 1.4.3.5). Catalysed by pyridoxamine 5'-phosphate oxidase: pdxH.
  (R)-S-Lactoylglutathione <=> (R)-Lactate. (R)-S-Lactoylglutathione + H2O <=> Glutathione + (R)-Lactate (R01736, EC 3.1.2.6). Catalysed by hydroxyacylglutathione hydrolase: K5R88_15760.
  Nicotinamide-beta-riboside <=> Nicotinamide D-ribonucleotide. Nicotinamide D-ribonucleotide + H2O <=> Nicotinamide-beta-riboside + Orthophosphate (R02323, EC 3.1.3.5). Catalysed by 5'/3'-nucleotidase: surE.
  Nicotinamide D-ribonucleotide <=> NAD+. NAD+ + H2O <=> AMP + Nicotinamide D-ribonucleotide (R00103, EC 3.6.1.22, 3.6.1.9). Catalysed by NAD+ diphosphatase: nudC; nucleoside triphosphate diphosphatase: mazG.
  Nicotinamide D-ribonucleotide <=> NAD+. ATP + Nicotinamide D-ribonucleotide <=> Diphosphate + NAD+ (R00137, EC 2.7.7.18). Catalysed by nicotinate-nucleotide adenylyltransferase: nadD.
  Deoxyuridine <=> dUMP. dUMP + H2O <=> Deoxyuridine + Orthophosphate (R02102, EC 3.1.3.5). Catalysed by 5'/3'-nucleotidase: surE.
  (R)-S-Lactoylglutathione <=> Methylglyoxal. (R)-S-Lactoylglutathione <=> Glutathione + Methylglyoxal (R02530, EC 4.4.1.5). Catalysed by lactoylglutathione lyase: gloA (K5R88_06370).
  beta-D-Fructose 6-phosphate <=> alpha-D-Glucose 6-phosphate. alpha-D-Glucose 6-phosphate <=> beta-D-Fructose 6-phosphate (R02740, EC 5.3.1.9). Catalysed by glucose-6-phosphate isomerase: pgi.
  2-Deoxy-D-ribose 5-phosphate <=> Deoxyribose. 2-Deoxy-D-ribose 5-phosphate + ADP <=> Deoxyribose + ATP (R02750, EC 2.7.1.15). Catalysed by ribokinase: rbsK.
  (3R)-3-Hydroxyacyl-[acyl-carrier protein] <=> trans-2,3-Dehydroacyl-[acyl-carrier protein]. (3R)-3-Hydroxyacyl-[acyl-carrier protein] <=> trans-2,3-Dehydroacyl-[acyl-carrier protein] + H2O (R10208, EC 4.2.1.59). Catalysed by 3-hydroxyacyl-[acyl-carrier protein] dehydratase / trans-2-decenoyl-[acyl-carrier protein] isomerase: fabA.
  UDP-N-acetylmuramoyl-L-alanine <=> UDP-N-acetylmuramoyl-L-alanyl-D-glutamate. ATP + UDP-N-acetylmuramoyl-L-alanine + D-Glutamate <=> ADP + Orthophosphate + UDP-N-acetylmuramoyl-L-alanyl-D-glutamate (R02783, EC 6.3.2.9). Catalysed by UDP-N-acetylmuramoylalanine--D-glutamate ligase: murD (K5R88_15615).
  UDPMurNAc(oyl-L-Ala-D-gamma-Glu-L-Lys-D-Ala-D-Ala) <=> MurAc(oyl-L-Ala-D-gamma-Glu-L-Lys-D-Ala-D-Ala)-diphospho-undecaprenol. UDPMurNAc(oyl-L-Ala-D-gamma-Glu-L-Lys-D-Ala-D-Ala) + di-trans,poly-cis-Undecaprenyl phosphate <=> UMP + MurAc(oyl-L-Ala-D-gamma-Glu-L-Lys-D-Ala-D-Ala)-diphospho-undecaprenol (R05629, EC 2.7.8.13). Catalysed by phospho-N-acetylmuramoyl-pentapeptide-transferase: mraY.
  MurAc(oyl-L-Ala-D-gamma-Glu-L-Lys-D-Ala-D-Ala)-diphospho-undecaprenol <=> Undecaprenyl-diphospho-N-acetylmuramoyl-(N-acetylglucosamine)-L-alanyl-gamma-D-glutamyl-L-lysyl-D-alanyl-D-alanine. MurAc(oyl-L-Ala-D-gamma-Glu-L-Lys-D-Ala-D-Ala)-diphospho-undecaprenol + UDP-N-acetyl-alpha-D-glucosamine <=> Undecaprenyl-diphospho-N-acetylmuramoyl-(N-acetylglucosamine)-L-alanyl-gamma-D-glutamyl-L-lysyl-D-alanyl-D-alanine + UDP (R05662, EC 2.4.1.227). Catalysed by UDP-N-acetylglucosamine--N-acetylmuramyl-(pentapeptide) pyrophosphoryl-undecaprenol N-acetylglucosamine transferase: murG.
  XTP <=> Xanthosine 5'-phosphate. XTP + H2O <=> Xanthosine 5'-phosphate + Diphosphate (R02720, EC 3.6.1.66). Catalysed by XTP/dITP diphosphohydrolase: rdgB.
  3-Hydroxyphenylacetate <=> 3,4-Dihydroxyphenylacetate. 3-Hydroxyphenylacetate + Oxygen + NADH + H+ <=> 3,4-Dihydroxyphenylacetate + NAD+ + H2O (R03299, EC 1.14.14.9). Catalysed by flavin reductase (NADH): hpaC.
  3-Carboxy-cis,cis-muconate <=> 3,4-Dihydroxybenzoate. 3,4-Dihydroxybenzoate + Oxygen <=> 3-Carboxy-cis,cis-muconate (R01631, EC 1.13.11.3). Catalysed by protocatechuate 3,4-dioxygenase, alpha subunit: pcaG (K5R88_27765); protocatechuate 3,4-dioxygenase, beta subunit: pcaH (K5R88_27760).
  3'-AMP <=> Adenosine. 3'-AMP + H2O <=> Adenosine + Orthophosphate (R01562, EC 3.1.3.6). Catalysed by 5'/3'-nucleotidase: surE.
  3'-UMP <=> Uridine. 3'-UMP + H2O <=> Uridine + Orthophosphate (R01877, EC 3.1.3.6). Catalysed by 5'/3'-nucleotidase: surE.
  Carbamate <=> Carbamoyl phosphate. ATP + Carbamate <=> ADP + Carbamoyl phosphate (R01395, EC 6.3.5.5). Catalysed by carbamoyl-phosphate synthase large subunit: carB; carbamoyl-phosphate synthase small subunit: carA.
  Aminoacetone <=> Methylglyoxal. Aminoacetone + H2O + Oxygen <=> Methylglyoxal + Ammonia + Hydrogen peroxide (R02529, EC 1.4.3.21). Catalysed by primary-amine oxidase: tynA.
  Phylloquinone <=> Phylloquinol. Phylloquinone + NADH + H+ <=> Phylloquinol + NAD+ (R03816, EC 1.6.5.2). Catalysed by NAD(P)H dehydrogenase (quinone): wrbA.
  Glutaminyl-tRNA <=> L-Glutamyl-tRNA(Gln). Glutaminyl-tRNA + L-Glutamate + Orthophosphate + ADP <=> L-Glutamyl-tRNA(Gln) + L-Glutamine + ATP + H2O (R03905, EC 6.3.5.7). Catalysed by aspartyl-tRNA(Asn)/glutamyl-tRNA(Gln) amidotransferase subunit B: gatB (K5R88_25295); aspartyl-tRNA(Asn)/glutamyl-tRNA(Gln) amidotransferase subunit C: gatC (K5R88_25305).
  3'-CMP <=> Cytidine. 3'-CMP + H2O <=> Cytidine + Orthophosphate (R02370, EC 3.1.3.6). Catalysed by 5'/3'-nucleotidase: surE.
  2-Hydroxyglutarate <=> 2-Hydroxyglutaryl-CoA. Acetyl-CoA + 2-Hydroxyglutarate <=> Acetate + 2-Hydroxyglutaryl-CoA (R04000, EC 2.8.3.12). Catalysed by glutaconate CoA-transferase, subunit A: K5R88_27745.
  3-Hydroxyisovaleryl-CoA <=> 3-Methylcrotonyl-CoA. 3-Hydroxyisovaleryl-CoA <=> 3-Methylcrotonyl-CoA + H2O (R04137, EC 4.2.1.17). Catalysed by 3-hydroxyacyl-CoA dehydrogenase / enoyl-CoA hydratase / 3-hydroxybutyryl-CoA epimerase: K5R88_30010; 3-hydroxyacyl-CoA dehydrogenase / enoyl-CoA hydratase / 3-hydroxybutyryl-CoA epimerase / enoyl-CoA isomerase: fadB.
  (2S,3S)-3-Hydroxy-2-methylbutanoyl-CoA <=> 2-Methylacetoacetyl-CoA. (2S,3S)-3-Hydroxy-2-methylbutanoyl-CoA + NAD+ <=> 2-Methylacetoacetyl-CoA + NADH + H+ (R04203, EC 1.1.1.35). Catalysed by 3-hydroxyacyl-CoA dehydrogenase / enoyl-CoA hydratase / 3-hydroxybutyryl-CoA epimerase: K5R88_30010; 3-hydroxyacyl-CoA dehydrogenase / enoyl-CoA hydratase / 3-hydroxybutyryl-CoA epimerase / enoyl-CoA isomerase: fadB.
  (2S,3S)-3-Hydroxy-2-methylbutanoyl-CoA <=> 2-Methylbut-2-enoyl-CoA. (2S,3S)-3-Hydroxy-2-methylbutanoyl-CoA <=> 2-Methylbut-2-enoyl-CoA + H2O (R04204, EC 4.2.1.17). Catalysed by 3-hydroxyacyl-CoA dehydrogenase / enoyl-CoA hydratase / 3-hydroxybutyryl-CoA epimerase: K5R88_30010; 3-hydroxyacyl-CoA dehydrogenase / enoyl-CoA hydratase / 3-hydroxybutyryl-CoA epimerase / enoyl-CoA isomerase: fadB.
  2-Methylbut-2-enoyl-CoA <=> (S)-2-Methylbutanoyl-CoA. (S)-2-Methylbutanoyl-CoA + Acceptor <=> 2-Methylbut-2-enoyl-CoA + Reduced acceptor (R03172, EC 1.3.8.1). Catalysed by butyryl-CoA dehydrogenase: K5R88_05100.
  L-Selenocystathionine <=> Selenohomocysteine. L-Selenocystathionine + H2O <=> Selenohomocysteine + Ammonia + Pyruvate (R04941, EC 4.4.1.13). Catalysed by cysteine-S-conjugate beta-lyase: metC.
  Selenohomocysteine <=> L-Selenomethionine. Selenohomocysteine + 5-Methyltetrahydropteroyltri-L-glutamate <=> L-Selenomethionine + Tetrahydropteroyltri-L-glutamate (R09365, EC 2.1.1.13, 2.1.1.14). Catalysed by 5-methyltetrahydrofolate--homocysteine methyltransferase: metH; 5-methyltetrahydropteroyltriglutamate--homocysteine methyltransferase: metE.
  Guanosine 3'-phosphate <=> Guanosine. Guanosine 3'-phosphate + H2O <=> Guanosine + Orthophosphate (R02148, EC 3.1.3.6). Catalysed by 5'/3'-nucleotidase: surE.
  Chloroacetic acid <=> Glycolate. Chloroacetic acid + H2O <=> Glycolate + Hydrochloric acid (R05287, EC 3.8.1.2). Catalysed by 2-haloacid dehalogenase: K5R88_08255.
  D-Galactarate <=> 5-Dehydro-4-deoxy-D-glucarate. D-Galactarate <=> 5-Dehydro-4-deoxy-D-glucarate + H2O (R05608, EC 4.2.1.42). Catalysed by galactarate dehydratase: garD (K5R88_25270).
  Cobalt-precorrin 3 <=> Cobalt-precorrin 4. Cobalt-precorrin 3 + S-Adenosyl-L-methionine <=> Cobalt-precorrin 4 + S-Adenosyl-L-homocysteine (R05809, EC 2.1.1.131). Catalysed by cobalt-precorrin 5A hydrolase / cobalt-factor III methyltransferase / precorrin-3B C17-methyltransferase: cobJ.
  2-Fluorobenzoate <=> 2-Fluorocyclohexadiene-cis,cis-1,2-diol-1-carboxylate. 2-Fluorobenzoate + NADH + H+ + Oxygen <=> 2-Fluorocyclohexadiene-cis,cis-1,2-diol-1-carboxylate + NAD+ (R08100, EC 1.14.12.10). Catalysed by benzoate/toluate 1,2-dioxygenase subunit alpha: benA; benzoate/toluate 1,2-dioxygenase subunit beta: benB.
  3-Fluorobenzoate <=> 5-Fluorocyclohexadiene-cis,cis-1,2-diol-1-carboxylate. 3-Fluorobenzoate + NADH + H+ + Oxygen <=> 5-Fluorocyclohexadiene-cis,cis-1,2-diol-1-carboxylate + NAD+ (R08109, EC 1.14.12.10). Catalysed by benzoate/toluate 1,2-dioxygenase subunit alpha: benA; benzoate/toluate 1,2-dioxygenase subunit beta: benB.
  4-Fluorocatechol <=> 3-Fluoro-cis,cis-muconate. 4-Fluorocatechol + Oxygen <=> 3-Fluoro-cis,cis-muconate (R08115, EC 1.13.11.1). Catalysed by catechol 1,2-dioxygenase: catA.
  4-Fluorobenzoate <=> 4-Fluorocyclohexadiene-cis,cis-1,2-diol-1-carboxylate. 4-Fluorobenzoate + NADH + H+ + Oxygen <=> 4-Fluorocyclohexadiene-cis,cis-1,2-diol-1-carboxylate + NAD+ (R08110, EC 1.14.12.10). Catalysed by benzoate/toluate 1,2-dioxygenase subunit alpha: benA; benzoate/toluate 1,2-dioxygenase subunit beta: benB.
  FADH2 <=> FAD. FADH2 + NAD+ <=> FAD + NADH + H+ (R09748, EC 1.5.1.36). Catalysed by flavin reductase (NADH): hpaC.
  Reduced riboflavin <=> Riboflavin. Reduced riboflavin + NAD+ <=> Riboflavin + NADH + H+ (R09750, EC 1.5.1.36). Catalysed by flavin reductase (NADH): hpaC.
  (S)-2-Aminobutanoate <=> gamma-L-Glutamyl-L-2-aminobutyrate. ATP + L-Glutamate + (S)-2-Aminobutanoate <=> ADP + Orthophosphate + gamma-L-Glutamyl-L-2-aminobutyrate (R10993, EC 6.3.2.2). Catalysed by glutamate---cysteine ligase: gshA.
  gamma-L-Glutamyl-L-2-aminobutyrate <=> Ophthalmate. ATP + gamma-L-Glutamyl-L-2-aminobutyrate + Glycine <=> ADP + Orthophosphate + Ophthalmate (R10994, EC 6.3.2.3). Catalysed by glutathione synthase: gshB.
  H. pylori KDO2-lipid IVA <=> Stearoyl-KDO2-lipid IVA. Octadecanoyl-[acyl-carrier protein] + H. pylori KDO2-lipid IVA <=> Stearoyl-KDO2-lipid IVA + Acyl-carrier protein (R12193, EC 2.3.1.-). Catalysed by Kdo2-lipid IVA lauroyltransferase/acyltransferase: K5R88_10700, K5R88_21070.

## Other genes on the map
  ccoN (K5R88_04775): cytochrome c oxidase cbb3-type subunit I [K00404; EC 7.1.1.9]
  ccoN (K5R88_30535): cytochrome c oxidase cbb3-type subunit I [K00404; EC 7.1.1.9]
  ccoO (K5R88_30530): cytochrome c oxidase cbb3-type subunit II [K00405]
  ccoO (K5R88_30550): cytochrome c oxidase cbb3-type subunit II [K00405]
  ccoP (K5R88_30520): cytochrome c oxidase cbb3-type subunit III [K00406]
  ccoP (K5R88_30540): cytochrome c oxidase cbb3-type subunit III [K00406]
  petA (K5R88_15705): ubiquinol-cytochrome c reductase iron-sulfur subunit [K00411; EC 7.1.1.8]
  atpB (K5R88_20970): F-type H+-transporting ATPase subunit a [K02108]
  K5R88_20960: F0F1 ATP synthase subunit B [K02109]
  atpE (K5R88_20965): F-type H+-transporting ATPase subunit c [K02110]
  atpA (K5R88_20950): F-type H+/Na+-transporting ATPase subunit alpha [K02111; EC 7.1.2.2, 7.2.2.1]
  atpD (K5R88_20940): F-type H+/Na+-transporting ATPase subunit beta [K02112; EC 7.1.2.2, 7.2.2.1]
  K5R88_20935: F0F1 ATP synthase subunit epsilon [K02114]
  atpG (K5R88_20945): F-type H+-transporting ATPase subunit gamma [K02115]
  ctaD (K5R88_21380): cytochrome c oxidase subunit I [K02274; EC 7.1.1.9]
  coxB (K5R88_21385): cytochrome c oxidase subunit II [K02275; EC 7.1.1.9]
  waaF (K5R88_23490): lipopolysaccharide heptosyltransferase II [K02843; EC 2.4.99.24]
  rfaP (K5R88_23505): lipopolysaccharide core heptose(I) kinase [K02848; EC 2.7.1.235]
  K5R88_15635: penicillin-binding protein 2 [K03587; EC 3.4.16.4]
  mrcB (K5R88_16225): penicillin-binding protein 1B [K05365; EC 2.4.99.28, 3.4.16.4]
  mrdA (K5R88_12135): penicillin-binding protein 2 [K05515; EC 3.4.16.4]
  mrdA (K5R88_17160): penicillin-binding protein 2 [K05515; EC 3.4.16.4]

## Modules complete in this genome
  Valine/isoleucine biosynthesis, pyruvate => valine / 2-oxobutanoate => isoleucine (M00019)
  Cysteine biosynthesis, serine => cysteine (M00021)
  Phenylalanine biosynthesis, chorismate => phenylpyruvate => phenylalanine (M00024)
  Histidine biosynthesis, PRPP => histidine (M00026)
  De novo purine biosynthesis, PRPP + glutamine => IMP (M00048)
  Adenine ribonucleotide biosynthesis, IMP => ADP,ATP (M00049)
  Cytochrome c oxidase, cbb3-type (M00156)
  Leucine degradation, leucine => acetoacetate + acetyl-CoA (M00036)
  beta-Oxidation, acyl-CoA synthesis (M00086)
  CMP-KDO biosynthesis, ribulose-5P => CMP-KDO (M00063)
  NADH:quinone oxidoreductase, prokaryotes (M00144)
  Succinate dehydrogenase, prokaryotes (M00149)
  Citrate cycle, first carbon oxidation, oxaloacetate => 2-oxoglutarate (M00010)
  Citrate cycle, second carbon oxidation, 2-oxoglutarate => oxaloacetate (M00011)
  Glycolysis, core module involving three-carbon compounds (M00002)
  Gluconeogenesis, oxaloacetate => fructose-6P (M00003)
  Pentose phosphate pathway, oxidative phase, glucose-6P => ribulose-5P (M00006)
  Glutathione biosynthesis, glutamate => glutathione (M00118)
  Pentose phosphate pathway, non-oxidative phase, fructose-6P => ribose-5P (M00007)
  Lysine biosynthesis, succinyl-DAP pathway, aspartate => lysine (M00016)
  Biotin biosynthesis, pimeloyl-ACP/CoA => biotin (M00123)
  Purine degradation, xanthine => urea (M00546)
  Cytochrome bc1 complex respiratory unit (M00151)
  Cytochrome c oxidase, prokaryotes (M00155)
  UDP-Glc biosynthesis, Glc => UDP-Glc (M00549)
  Betaine biosynthesis, choline => betaine (M00555)
  Und-P-alpha-L-Ara4N biosynthesis, UDP-Glc => UDP-L-Ara4FN => Und-P-alpha-L-Ara4N (M00761)
  Benzoate degradation, benzoate => catechol / methylbenzoate => methylcatechol (M00551)
  Isoleucine biosynthesis, threonine => 2-oxobutanoate => isoleucine (M00570)
  Pimeloyl-ACP biosynthesis, BioC-BioH pathway, malonyl-ACP => pimeloyl-ACP (M00572)
  F-type ATPase, prokaryotes and chloroplasts (M00157)
  Leucine biosynthesis, 2-oxoisovalerate => 2-oxoisocaproate (M00432)
  Fatty acid biosynthesis, elongation (M00083)
  Pyruvate oxidation, pyruvate => acetyl-CoA (M00307)
  beta-Oxidation (M00087)
  Phosphatidylethanolamine (PE) biosynthesis, PA => PS => PE (M00093)
  Lipoic acid biosynthesis, plants and bacteria, octanoyl-ACP => dihydrolipoyl-E2/H (M00881)
  Betaine degradation, bacteria, betaine => pyruvate (M00975)
  Proline degradation, proline => glutamate (M00970)
  UDP-GlcNAc biosynthesis, prokaryotes, Fru-6P => UDP-GlcNAc (M00909)
  UDP-MurNAc biosynthesis, Fru-6P => UDP-MurNAc (M00995)
  PreQ1 biosynthesis, GTP => 7-Aminomethyl-7-deazaguanine (M00988)
  Methylcitrate cycle (M00982)
  GDP-Man biosynthesis, Fru-6P => GDP-Man (M01000)
